Organism: Bos taurus
Category: Metabolic

Summary
A triglyceride (TG, triacylglycerol, TAG, or triacylglyceride) is an ester derived from glycerol and three fatty acids. Triglycerides are the main constituents of body fat in humans and other animals, as well as vegetable fat. They are also present in the blood to enable the bidirectional transference of adipose fat and blood glucose from the liver, and are a major component of human skin oils (Wikipedia). De novo biosynthesis of triglycerides is also known as the phosphatidic acid pathway, and it is mainly associated with the liver and adipose tissue. All membrane-localized enzymes are coloured dark green in the image. First, dihydroxyacetone phosphate (or glycerone phosphate) from glycolysis is used by the cytosolic enzyme glycerol-3-phosphate dehydrogenase [NAD(+)] to synthesize sn-glycerol 3-phosphate. Second, the mitochondrial outer membrane enzyme glycerol-3-phosphate acyltransferase esterifies an acyl-group to the sn-1 position of sn-glycerol 3-phosphate to form 1-acyl-sn-glycerol 3-phosphate (lysophosphatidic acid or LPA). The next three steps are localized to the endoplasmic reticulum membrane. The enzyme 1-acyl-sn-glycerol-3-phosphate acyltransferase converts LPA into phosphatidic acid (1,2-diacyl-sn-glycerol 3-phosphate) by esterifying an acyl-group to the sn-2 position of the glycerol backbone. Next, magnesium-dependent phosphatidate phosphatase catalyzes the conversion of phosphatidic acid into diacylglycerol. Last, the enzyme diacylglycerol O-acyltransferase synthesizes triacylglycerol from diacylglycerol and a fatty acyl-CoA.

Reactions and transport
1. NADH + Dihydroxyacetone phosphate + Hydrogen Ion => NAD + Glycerol 3-phosphate; catalysed by Glycerol-3-phosphate dehydrogenase [NAD(+)], cytoplasmic (GPD1)
2. Myristoleoyl-CoA + Glycerol 3-phosphate => Coenzyme A + LPA(14:1(9Z)/0:0); catalysed by Dihydroxyacetone phosphate acyltransferase (GNPAT)
3. Transport: LPA(14:1(9Z)/0:0) [Mitochondrial Outer Membrane] => LPA(14:1(9Z)/0:0) [Endoplasmic Reticulum Membrane]
4. Oleoyl-CoA + LPA(14:1(9Z)/0:0) => Coenzyme A + PA(14:1(9Z)/18:1(9Z)); catalysed by 1-acyl-sn-glycerol-3-phosphate acyltransferase alpha (AGPAT1)
5. Water + PA(14:1(9Z)/18:1(9Z)) => DG(14:1(9Z)/18:1(9Z)/0:0) + Phosphate; catalysed by Lipin 1 (LPIN1)
6. Linoleoyl-CoA + DG(14:1(9Z)/18:1(9Z)/0:0) => Coenzyme A + TG(14:1(9Z)/18:1(9Z)/18:2(9Z,12Z)); catalysed by Diacylglycerol O-acyltransferase 1 (DGAT1)

Linked pathways
Glycolysis via Dihydroxyacetone phosphate

Proteins
Glycerol-3-phosphate dehydrogenase [NAD(+)], cytoplasmic (GPD1, Q5EA88); Dihydroxyacetone phosphate acyltransferase (GNPAT, A4IF87); Lipin 1 (LPIN1, E1BPE8); Diacylglycerol O-acyltransferase 1 (DGAT1, Q8MK44); 1-acyl-sn-glycerol-3-phosphate acyltransferase alpha (AGPAT1, Q95JH2)

Metabolites
Coenzyme A; DG(14:1(9Z)/18:1(9Z)/0:0); Dihydroxyacetone phosphate; Glycerol 3-phosphate; Hydrogen Ion; LPA(14:1(9Z)/0:0); Linoleoyl-CoA; Myristoleoyl-CoA; NAD; NADH; Oleoyl-CoA; PA(14:1(9Z)/18:1(9Z)); Phosphate; TG(14:1(9Z)/18:1(9Z)/18:2(9Z,12Z)); Water

Pathway: De Novo Triacylglycerol Biosynthesis TG(14:1(9Z)/18:1(9Z)/18:2(9Z,12Z)) (SMP0073241, PW074257)